One subsystem of 1398.0 (lanl/friendlyNets), a genome-scale metabolic model of Heyndrickxia coagulans: 9 reactions and 5 genes.
The model file names no subsystems; reactions are grouped by the subsystem or pathway that their identifiers have in BiGG, VMH, KEGG or MetaCyc, so a group may be only a fragment of its pathway.

- D-Ribulose5-phosphate → Formate + 3-4-dihydroxy-2-butanone4-phosphate + H+ in the cytosol. D-ribulose 5-phosphate formate-lyase (L-3,4-dihydroxybutan-2-one 4-phosphate-forming) (EC 4.1.99.12), encoded by QJE32032.1.
- 4--1-D-Ribitylamino-5-aminouracil + 3-4-dihydroxy-2-butanone4-phosphate → 6-7-Dimethyl-8--1-D-ribityllumazine + 2 H2O + Phosphate + H+ in the cytosol. 5-amino-6-(D-ribitylamino)uracil butanedionetransferase (EC 2.5.1.78), encoded by QJE32033.1.
- H+ + 2 6-7-Dimethyl-8--1-D-ribityllumazine → Riboflavin + 4--1-D-Ribitylamino-5-aminouracil in the cytosol. 6,7-Dimethyl-8-(1-D-ribityl)lumazine:6,7-dimethyl-8-(1-D-ribityl)lumazine 2,3-butanediyltransferase (EC 2.5.1.9), encoded by QJE32031.1.
- Riboflavin + ATP → ADP + FMN + H+ in the cytosol. ATP:riboflavin 5'-phosphotransferase (EC 2.7.1.26), encoded by QJE33584.1.
- ATP + FMN → PPi + FAD in the cytosol. ATP:FMN adenylyltransferase (EC 2.7.7.2), encoded by QJE33584.1.
- GTP + 3 H2O → 2,5-Diamino-6-(5'-phosphoribosylamino)-4-pyrimidineone + PPi + Formate + 3 H+ in the cytosol. GTP 7,8-8,9-dihydrolase (diphosphate-forming) (EC 3.5.4.25), encoded by QJE32032.1.
- H2O + H+ + 2,5-Diamino-6-(5'-phosphoribosylamino)-4-pyrimidineone → 5-Amino-6--5-phosphoribosylaminouracil + NH3 in the cytosol. 2,5-Diamino-6-hydroxy-4-(5-phosphoribosylamino)-pyrimidine 2-aminohydrolase (EC 3.5.4.26), encoded by QJE33941.1.
- 5-Amino-6--5-phosphoribitylaminouracil + NADP ⇌ NADPH + H+ + 5-Amino-6--5-phosphoribosylaminouracil in the cytosol. 5-amino-6-(5-phosphoribitylamino)uracil:NADP+ 1'-oxidoreductase (EC 1.1.1.193), encoded by QJE33941.1.
- 2,5-diamino-6-ribitylamino-4(3H)-pyrimidinone 5'-phosphate + H2O + H+ → NH3 + 5-Amino-6--5-phosphoribitylaminouracil in the cytosol. 2,5-diamino-6-ribitylamino-4(3H)-pyrimidinone 5'-phosphate deaminase (EC 3.5.4.-), encoded by QJE33941.1.

Subsystem: Riboflavin metabolism